Metabolic pathways - Stutzerimonas frequens (part 1 of 8)
KEGG pathway psed01100
Organism: Stutzerimonas frequens (Prokaryotes > Bacteria > other Gammaproteobacteria > Stutzerimonas)
Genes are placed on KEGG's reference pathway by orthology. The organism may not use every step.
Only part of this genome's gene assignments is listed here.
Class: Pathway map

Fatty acid biosynthesis, elongation (module M00083, complete in this genome):
1) Acetyl-[acyl-carrier protein] + Malonyl-[acyl-carrier protein] <=> Acetoacetyl-[acp]. Acetyl-[acyl-carrier protein] + Malonyl-[acyl-carrier protein] <=> Acetoacetyl-[acp] + CO2 + Acyl-carrier protein (R04355, EC 2.3.1.179, 2.3.1.41). Catalysed by 3-oxoacyl-[acyl-carrier-protein] synthase I: DM292_10025, DM292_15840; 3-oxoacyl-[acyl-carrier-protein] synthase II: fabF (DM292_05655), DM292_15855.
2) Acetoacetyl-[acp] <=> (3R)-3-Hydroxybutanoyl-[acyl-carrier protein]. (3R)-3-Hydroxybutanoyl-[acyl-carrier protein] + NADP+ <=> Acetoacetyl-[acp] + NADPH + H+ (R04533, EC 1.1.1.100). Catalysed by 3-oxoacyl-[acyl-carrier protein] reductase: DM292_02915, fabG (DM292_05645), DM292_09435, DM292_15850, DM292_17520, DM292_17585.
3) (3R)-3-Hydroxybutanoyl-[acyl-carrier protein] <=> But-2-enoyl-[acyl-carrier protein]. (3R)-3-Hydroxybutanoyl-[acyl-carrier protein] <=> But-2-enoyl-[acyl-carrier protein] + H2O (R04428, EC 4.2.1.59). Catalysed by 3-hydroxyacyl-[acyl-carrier protein] dehydratase / trans-2-decenoyl-[acyl-carrier protein] isomerase: DM292_10020; 3-hydroxyacyl-[acyl-carrier-protein] dehydratase: fabZ (DM292_11810).
4) But-2-enoyl-[acyl-carrier protein] <=> Butyryl-[acp]. Butyryl-[acp] + NAD+ <=> But-2-enoyl-[acyl-carrier protein] + NADH + H+ (R04429, EC 1.3.1.9). Catalysed by enoyl-[acyl-carrier protein] reductase I: DM292_08070. Alternatively: Butyryl-[acp] + NADP+ <=> But-2-enoyl-[acyl-carrier protein] + NADPH + H+ (R04430, EC 1.3.1.10). Catalysed by enoyl-[acyl-carrier protein] reductase I: DM292_08070.
5) Butyryl-[acp] + Malonyl-[acyl-carrier protein] <=> 3-Oxohexanoyl-[acp]. Butyryl-[acp] + Malonyl-[acyl-carrier protein] <=> 3-Oxohexanoyl-[acp] + CO2 + Acyl-carrier protein (R04952, EC 2.3.1.179, 2.3.1.41). Catalysed by 3-oxoacyl-[acyl-carrier-protein] synthase I: DM292_10025, DM292_15840; 3-oxoacyl-[acyl-carrier-protein] synthase II: fabF, DM292_15855.
6) 3-Oxohexanoyl-[acp] <=> (3R)-3-Hydroxyhexanoyl-[acyl-carrier protein]. (3R)-3-Hydroxyhexanoyl-[acyl-carrier protein] + NADP+ <=> 3-Oxohexanoyl-[acp] + NADPH + H+ (R04953, EC 1.1.1.100). Catalysed by 3-oxoacyl-[acyl-carrier protein] reductase: DM292_02915, fabG, DM292_09435, DM292_15850, DM292_17520, DM292_17585.
7) (3R)-3-Hydroxyhexanoyl-[acyl-carrier protein] <=> trans-Hex-2-enoyl-[acp]. (3R)-3-Hydroxyhexanoyl-[acyl-carrier protein] <=> trans-Hex-2-enoyl-[acp] + H2O (R04954, EC 4.2.1.59). Catalysed by 3-hydroxyacyl-[acyl-carrier protein] dehydratase / trans-2-decenoyl-[acyl-carrier protein] isomerase: DM292_10020; 3-hydroxyacyl-[acyl-carrier-protein] dehydratase: fabZ.
8) trans-Hex-2-enoyl-[acp] <=> Hexanoyl-[acp]. Hexanoyl-[acp] + NAD+ <=> trans-Hex-2-enoyl-[acp] + NADH + H+ (R04955, EC 1.3.1.9). Catalysed by enoyl-[acyl-carrier protein] reductase I: DM292_08070. Alternatively: Hexanoyl-[acp] + NADP+ <=> trans-Hex-2-enoyl-[acp] + NADPH + H+ (R04956, EC 1.3.1.10). Catalysed by enoyl-[acyl-carrier protein] reductase I: DM292_08070.
9) Hexanoyl-[acp] + Malonyl-[acyl-carrier protein] <=> 3-Oxooctanoyl-[acp]. Hexanoyl-[acp] + Malonyl-[acyl-carrier protein] <=> 3-Oxooctanoyl-[acp] + CO2 + Acyl-carrier protein (R04957, EC 2.3.1.179, 2.3.1.41). Catalysed by 3-oxoacyl-[acyl-carrier-protein] synthase I: DM292_10025, DM292_15840; 3-oxoacyl-[acyl-carrier-protein] synthase II: fabF, DM292_15855.
10) 3-Oxooctanoyl-[acp] <=> (3R)-3-Hydroxyoctanoyl-[acyl-carrier protein]. (3R)-3-Hydroxyoctanoyl-[acyl-carrier protein] + NADP+ <=> 3-Oxooctanoyl-[acp] + NADPH + H+ (R04536, EC 1.1.1.100). Catalysed by 3-oxoacyl-[acyl-carrier protein] reductase: DM292_02915, fabG, DM292_09435, DM292_15850, DM292_17520, DM292_17585.
11) (3R)-3-Hydroxyoctanoyl-[acyl-carrier protein] <=> trans-Oct-2-enoyl-[acp]. (3R)-3-Hydroxyoctanoyl-[acyl-carrier protein] <=> trans-Oct-2-enoyl-[acp] + H2O (R04537, EC 4.2.1.59). Catalysed by 3-hydroxyacyl-[acyl-carrier protein] dehydratase / trans-2-decenoyl-[acyl-carrier protein] isomerase: DM292_10020; 3-hydroxyacyl-[acyl-carrier-protein] dehydratase: fabZ.
12) trans-Oct-2-enoyl-[acp] <=> Octanoyl-[acp]. Octanoyl-[acp] + NAD+ <=> trans-Oct-2-enoyl-[acp] + NADH + H+ (R04958, EC 1.3.1.9). Catalysed by enoyl-[acyl-carrier protein] reductase I: DM292_08070. Alternatively: Octanoyl-[acp] + NADP+ <=> trans-Oct-2-enoyl-[acp] + NADPH + H+ (R04959, EC 1.3.1.10). Catalysed by enoyl-[acyl-carrier protein] reductase I: DM292_08070.
13) Octanoyl-[acp] + Malonyl-[acyl-carrier protein] <=> 3-Oxodecanoyl-[acp]. Octanoyl-[acp] + Malonyl-[acyl-carrier protein] <=> 3-Oxodecanoyl-[acp] + CO2 + Acyl-carrier protein (R04960, EC 2.3.1.179, 2.3.1.41). Catalysed by 3-oxoacyl-[acyl-carrier-protein] synthase I: DM292_10025, DM292_15840; 3-oxoacyl-[acyl-carrier-protein] synthase II: fabF, DM292_15855.
14) 3-Oxodecanoyl-[acp] <=> (3R)-3-Hydroxydecanoyl-[acyl-carrier protein]. (3R)-3-Hydroxydecanoyl-[acyl-carrier protein] + NADP+ <=> 3-Oxodecanoyl-[acp] + NADPH (R04534, EC 1.1.1.100). Catalysed by 3-oxoacyl-[acyl-carrier protein] reductase: DM292_02915, fabG, DM292_09435, DM292_15850, DM292_17520, DM292_17585.
15) (3R)-3-Hydroxydecanoyl-[acyl-carrier protein] <=> trans-Dec-2-enoyl-[acp]. (3R)-3-Hydroxydecanoyl-[acyl-carrier protein] <=> trans-Dec-2-enoyl-[acp] + H2O (R04535, EC 4.2.1.59). Catalysed by 3-hydroxyacyl-[acyl-carrier protein] dehydratase / trans-2-decenoyl-[acyl-carrier protein] isomerase: DM292_10020; 3-hydroxyacyl-[acyl-carrier-protein] dehydratase: fabZ.
16) trans-Dec-2-enoyl-[acp] <=> Decanoyl-[acp]. Decanoyl-[acp] + NAD+ <=> trans-Dec-2-enoyl-[acp] + NADH + H+ (R04961, EC 1.3.1.9). Catalysed by enoyl-[acyl-carrier protein] reductase I: DM292_08070. Alternatively: Decanoyl-[acp] + NADP+ <=> trans-Dec-2-enoyl-[acp] + NADPH + H+ (R04962, EC 1.3.1.10). Catalysed by enoyl-[acyl-carrier protein] reductase I: DM292_08070.
17) Decanoyl-[acp] + Malonyl-[acyl-carrier protein] <=> 3-Oxododecanoyl-[acp]. Decanoyl-[acp] + Malonyl-[acyl-carrier protein] <=> 3-Oxododecanoyl-[acp] + CO2 + Acyl-carrier protein (R04963, EC 2.3.1.179, 2.3.1.41). Catalysed by 3-oxoacyl-[acyl-carrier-protein] synthase I: DM292_10025, DM292_15840; 3-oxoacyl-[acyl-carrier-protein] synthase II: fabF, DM292_15855.
18) 3-Oxododecanoyl-[acp] <=> (3R)-3-Hydroxydodecanoyl-[acyl-carrier protein]. (3R)-3-Hydroxydodecanoyl-[acyl-carrier protein] + NADP+ <=> 3-Oxododecanoyl-[acp] + NADPH + H+ (R04964, EC 1.1.1.100). Catalysed by 3-oxoacyl-[acyl-carrier protein] reductase: DM292_02915, fabG, DM292_09435, DM292_15850, DM292_17520, DM292_17585.
19) (3R)-3-Hydroxydodecanoyl-[acyl-carrier protein] <=> trans-Dodec-2-enoyl-[acp]. (3R)-3-Hydroxydodecanoyl-[acyl-carrier protein] <=> trans-Dodec-2-enoyl-[acp] + H2O (R04965, EC 4.2.1.59). Catalysed by 3-hydroxyacyl-[acyl-carrier protein] dehydratase / trans-2-decenoyl-[acyl-carrier protein] isomerase: DM292_10020; 3-hydroxyacyl-[acyl-carrier-protein] dehydratase: fabZ.
20) trans-Dodec-2-enoyl-[acp] <=> Dodecanoyl-[acyl-carrier protein]. Dodecanoyl-[acyl-carrier protein] + NAD+ <=> trans-Dodec-2-enoyl-[acp] + NADH + H+ (R04724, EC 1.3.1.9). Catalysed by enoyl-[acyl-carrier protein] reductase I: DM292_08070. Alternatively: Dodecanoyl-[acyl-carrier protein] + NADP+ <=> trans-Dodec-2-enoyl-[acp] + NADPH + H+ (R04725, EC 1.3.1.10). Catalysed by enoyl-[acyl-carrier protein] reductase I: DM292_08070.
21) Dodecanoyl-[acyl-carrier protein] + Malonyl-[acyl-carrier protein] <=> 3-Oxotetradecanoyl-[acp]. Dodecanoyl-[acyl-carrier protein] + Malonyl-[acyl-carrier protein] <=> 3-Oxotetradecanoyl-[acp] + CO2 + Acyl-carrier protein (R04726, EC 2.3.1.179, 2.3.1.41). Catalysed by 3-oxoacyl-[acyl-carrier-protein] synthase I: DM292_10025, DM292_15840; 3-oxoacyl-[acyl-carrier-protein] synthase II: fabF, DM292_15855.
22) 3-Oxotetradecanoyl-[acp] <=> (3R)-3-Hydroxytetradecanoyl-[acyl-carrier protein]. (3R)-3-Hydroxytetradecanoyl-[acyl-carrier protein] + NADP+ <=> 3-Oxotetradecanoyl-[acp] + NADPH + H+ (R04566, EC 1.1.1.100). Catalysed by 3-oxoacyl-[acyl-carrier protein] reductase: DM292_02915, fabG, DM292_09435, DM292_15850, DM292_17520, DM292_17585.
23) (3R)-3-Hydroxytetradecanoyl-[acyl-carrier protein] <=> trans-Tetradec-2-enoyl-[acp]. (3R)-3-Hydroxytetradecanoyl-[acyl-carrier protein] <=> trans-Tetradec-2-enoyl-[acp] + H2O (R04568, EC 4.2.1.59). Catalysed by 3-hydroxyacyl-[acyl-carrier protein] dehydratase / trans-2-decenoyl-[acyl-carrier protein] isomerase: DM292_10020; 3-hydroxyacyl-[acyl-carrier-protein] dehydratase: fabZ.
24) trans-Tetradec-2-enoyl-[acp] <=> Tetradecanoyl-[acp]. Tetradecanoyl-[acp] + NAD+ <=> trans-Tetradec-2-enoyl-[acp] + NADH + H+ (R04966, EC 1.3.1.9). Catalysed by enoyl-[acyl-carrier protein] reductase I: DM292_08070. Alternatively: Tetradecanoyl-[acp] + NADP+ <=> trans-Tetradec-2-enoyl-[acp] + NADPH + H+ (R04967, EC 1.3.1.10). Catalysed by enoyl-[acyl-carrier protein] reductase I: DM292_08070.
25) Tetradecanoyl-[acp] + Malonyl-[acyl-carrier protein] <=> 3-Oxohexadecanoyl-[acp]. Tetradecanoyl-[acp] + Malonyl-[acyl-carrier protein] <=> 3-Oxohexadecanoyl-[acp] + CO2 + Acyl-carrier protein (R04968, EC 2.3.1.179, 2.3.1.41). Catalysed by 3-oxoacyl-[acyl-carrier-protein] synthase I: DM292_10025, DM292_15840; 3-oxoacyl-[acyl-carrier-protein] synthase II: fabF, DM292_15855.
26) 3-Oxohexadecanoyl-[acp] <=> (3R)-3-Hydroxypalmitoyl-[acyl-carrier protein]. (3R)-3-Hydroxypalmitoyl-[acyl-carrier protein] + NADP+ <=> 3-Oxohexadecanoyl-[acp] + NADPH + H+ (R04543, EC 1.1.1.100). Catalysed by 3-oxoacyl-[acyl-carrier protein] reductase: DM292_02915, fabG, DM292_09435, DM292_15850, DM292_17520, DM292_17585.
27) (3R)-3-Hydroxypalmitoyl-[acyl-carrier protein] <=> trans-Hexadec-2-enoyl-[acp]. (3R)-3-Hydroxypalmitoyl-[acyl-carrier protein] <=> trans-Hexadec-2-enoyl-[acp] + H2O (R04544, EC 4.2.1.59). Catalysed by 3-hydroxyacyl-[acyl-carrier protein] dehydratase / trans-2-decenoyl-[acyl-carrier protein] isomerase: DM292_10020; 3-hydroxyacyl-[acyl-carrier-protein] dehydratase: fabZ.
28) trans-Hexadec-2-enoyl-[acp] <=> Hexadecanoyl-[acp]. Hexadecanoyl-[acp] + NAD+ <=> trans-Hexadec-2-enoyl-[acp] + NADH + H+ (R04969, EC 1.3.1.9). Catalysed by enoyl-[acyl-carrier protein] reductase I: DM292_08070. Alternatively: Hexadecanoyl-[acp] + NADP+ <=> trans-Hexadec-2-enoyl-[acp] + NADPH + H+ (R04970, EC 1.3.1.10). Catalysed by enoyl-[acyl-carrier protein] reductase I: DM292_08070.

beta-Oxidation (module M00087, complete in this genome):
1) Palmitoyl-CoA <=> trans-Hexadec-2-enoyl-CoA. Palmitoyl-CoA + FAD <=> trans-Hexadec-2-enoyl-CoA + FADH2 (R01279, EC 1.3.8.7, 1.3.99.-). Catalysed by acyl-CoA dehydrogenase: DM292_01425, DM292_08365, DM292_11095; acyl-CoA dehydrogenase: fadE (DM292_11365).
2) trans-Hexadec-2-enoyl-CoA <=> (S)-3-Hydroxyhexadecanoyl-CoA. (S)-3-Hydroxyhexadecanoyl-CoA <=> trans-Hexadec-2-enoyl-CoA + H2O (R04738, EC 4.2.1.17). Catalysed by enoyl-CoA hydratase: DM292_09870, DM292_17555; 3-hydroxyacyl-CoA dehydrogenase / enoyl-CoA hydratase / 3-hydroxybutyryl-CoA epimerase / enoyl-CoA isomerase: fadB (DM292_11015).
3) (S)-3-Hydroxyhexadecanoyl-CoA <=> 3-Oxopalmitoyl-CoA. (S)-3-Hydroxyhexadecanoyl-CoA + NAD+ <=> 3-Oxopalmitoyl-CoA + NADH + H+ (R04737, EC 1.1.1.35). Catalysed by 3-hydroxyacyl-CoA dehydrogenase / enoyl-CoA hydratase / 3-hydroxybutyryl-CoA epimerase / enoyl-CoA isomerase: fadB; 3-hydroxyacyl-CoA dehydrogenase: DM292_18625.
4) 3-Oxopalmitoyl-CoA <=> Tetradecanoyl-CoA + Acetyl-CoA. Tetradecanoyl-CoA + Acetyl-CoA <=> CoA + 3-Oxopalmitoyl-CoA (R03991, EC 2.3.1.16). Catalysed by acetyl-CoA acyltransferase: DM292_06340, fadA (DM292_11010).
5) Tetradecanoyl-CoA <=> trans-Tetradec-2-enoyl-CoA. Tetradecanoyl-CoA + FAD <=> trans-Tetradec-2-enoyl-CoA + FADH2 (R03990, EC 1.3.8.7, 1.3.99.-). Catalysed by acyl-CoA dehydrogenase: DM292_01425, DM292_08365, DM292_11095; acyl-CoA dehydrogenase: fadE.
6) trans-Tetradec-2-enoyl-CoA <=> (S)-3-Hydroxytetradecanoyl-CoA. (S)-3-Hydroxytetradecanoyl-CoA <=> trans-Tetradec-2-enoyl-CoA + H2O (R04740, EC 4.2.1.17). Catalysed by enoyl-CoA hydratase: DM292_09870, DM292_17555; 3-hydroxyacyl-CoA dehydrogenase / enoyl-CoA hydratase / 3-hydroxybutyryl-CoA epimerase / enoyl-CoA isomerase: fadB.
7) (S)-3-Hydroxytetradecanoyl-CoA <=> 3-Oxotetradecanoyl-CoA. (S)-3-Hydroxytetradecanoyl-CoA + NAD+ <=> 3-Oxotetradecanoyl-CoA + NADH (R04739, EC 1.1.1.35). Catalysed by 3-hydroxyacyl-CoA dehydrogenase / enoyl-CoA hydratase / 3-hydroxybutyryl-CoA epimerase / enoyl-CoA isomerase: fadB; 3-hydroxyacyl-CoA dehydrogenase: DM292_18625.
8) 3-Oxotetradecanoyl-CoA <=> Lauroyl-CoA + Acetyl-CoA. Lauroyl-CoA + Acetyl-CoA <=> CoA + 3-Oxotetradecanoyl-CoA (R03858, EC 2.3.1.16). Catalysed by acetyl-CoA acyltransferase: DM292_06340, fadA.
9) Lauroyl-CoA <=> 2-trans-Dodecenoyl-CoA. Lauroyl-CoA + FAD <=> 2-trans-Dodecenoyl-CoA + FADH2 (R03857, EC 1.3.8.7, 1.3.99.-). Catalysed by acyl-CoA dehydrogenase: DM292_01425, DM292_08365, DM292_11095; acyl-CoA dehydrogenase: fadE.
10) 2-trans-Dodecenoyl-CoA <=> (S)-3-Hydroxydodecanoyl-CoA. (S)-3-Hydroxydodecanoyl-CoA <=> 2-trans-Dodecenoyl-CoA + H2O (R04170, EC 4.2.1.17). Catalysed by enoyl-CoA hydratase: DM292_09870, DM292_17555; 3-hydroxyacyl-CoA dehydrogenase / enoyl-CoA hydratase / 3-hydroxybutyryl-CoA epimerase / enoyl-CoA isomerase: fadB.
11) (S)-3-Hydroxydodecanoyl-CoA <=> 3-Oxododecanoyl-CoA. (S)-3-Hydroxydodecanoyl-CoA + NAD+ <=> 3-Oxododecanoyl-CoA + NADH + H+ (R04741, EC 1.1.1.35). Catalysed by 3-hydroxyacyl-CoA dehydrogenase / enoyl-CoA hydratase / 3-hydroxybutyryl-CoA epimerase / enoyl-CoA isomerase: fadB; 3-hydroxyacyl-CoA dehydrogenase: DM292_18625.
12) 3-Oxododecanoyl-CoA <=> Decanoyl-CoA + Acetyl-CoA. Decanoyl-CoA + Acetyl-CoA <=> CoA + 3-Oxododecanoyl-CoA (R04742, EC 2.3.1.16). Catalysed by acetyl-CoA acyltransferase: DM292_06340, fadA.
13) Decanoyl-CoA <=> trans-Dec-2-enoyl-CoA. Decanoyl-CoA + FAD <=> trans-Dec-2-enoyl-CoA + FADH2 (R04754, EC 1.3.8.7, 1.3.99.-). Catalysed by acyl-CoA dehydrogenase: DM292_01425, DM292_08365, DM292_11095; acyl-CoA dehydrogenase: fadE.
14) trans-Dec-2-enoyl-CoA <=> (S)-Hydroxydecanoyl-CoA. (S)-Hydroxydecanoyl-CoA <=> trans-Dec-2-enoyl-CoA + H2O (R04744, EC 4.2.1.17). Catalysed by enoyl-CoA hydratase: DM292_09870, DM292_17555; 3-hydroxyacyl-CoA dehydrogenase / enoyl-CoA hydratase / 3-hydroxybutyryl-CoA epimerase / enoyl-CoA isomerase: fadB.
15) (S)-Hydroxydecanoyl-CoA <=> 3-Oxodecanoyl-CoA. (S)-Hydroxydecanoyl-CoA + NAD+ <=> 3-Oxodecanoyl-CoA + NADH + H+ (R04743, EC 1.1.1.35). Catalysed by 3-hydroxyacyl-CoA dehydrogenase: DM292_18625.
16) 3-Oxodecanoyl-CoA <=> Octanoyl-CoA + Acetyl-CoA. Octanoyl-CoA + Acetyl-CoA <=> CoA + 3-Oxodecanoyl-CoA (R03778, EC 2.3.1.16). Catalysed by acetyl-CoA acyltransferase: DM292_06340, fadA.
17) Octanoyl-CoA <=> trans-Oct-2-enoyl-CoA. Octanoyl-CoA + FAD <=> trans-Oct-2-enoyl-CoA + FADH2 (R03777, EC 1.3.8.7, 1.3.99.-). Catalysed by acyl-CoA dehydrogenase: DM292_01425, DM292_08365, DM292_11095; acyl-CoA dehydrogenase: fadE.
18) trans-Oct-2-enoyl-CoA <=> (S)-3-Hydroxyoctanoyl-CoA. (S)-3-Hydroxyoctanoyl-CoA <=> trans-Oct-2-enoyl-CoA + H2O (R04746, EC 4.2.1.17). Catalysed by enoyl-CoA hydratase: DM292_09870, DM292_17555; 3-hydroxyacyl-CoA dehydrogenase / enoyl-CoA hydratase / 3-hydroxybutyryl-CoA epimerase / enoyl-CoA isomerase: fadB.
19) (S)-3-Hydroxyoctanoyl-CoA <=> 3-Oxooctanoyl-CoA. (S)-3-Hydroxyoctanoyl-CoA + NAD+ <=> 3-Oxooctanoyl-CoA + NADH + H+ (R04745, EC 1.1.1.35). Catalysed by 3-hydroxyacyl-CoA dehydrogenase / enoyl-CoA hydratase / 3-hydroxybutyryl-CoA epimerase / enoyl-CoA isomerase: fadB; 3-hydroxyacyl-CoA dehydrogenase: DM292_18625.
20) 3-Oxooctanoyl-CoA <=> Hexanoyl-CoA + Acetyl-CoA. Hexanoyl-CoA + Acetyl-CoA <=> CoA + 3-Oxooctanoyl-CoA (R04747, EC 2.3.1.16). Catalysed by acetyl-CoA acyltransferase: DM292_06340, fadA.
21) Hexanoyl-CoA <=> trans-Hex-2-enoyl-CoA. Hexanoyl-CoA + FAD <=> trans-Hex-2-enoyl-CoA + FADH2 (R04751, EC 1.3.8.1, 1.3.8.7, 1.3.99.-). Catalysed by butyryl-CoA dehydrogenase: DM292_09905; acyl-CoA dehydrogenase: DM292_01425, DM292_08365, DM292_11095; acyl-CoA dehydrogenase: fadE.
22) trans-Hex-2-enoyl-CoA <=> (S)-Hydroxyhexanoyl-CoA. (S)-Hydroxyhexanoyl-CoA <=> trans-Hex-2-enoyl-CoA + H2O (R04749, EC 4.2.1.17). Catalysed by enoyl-CoA hydratase: DM292_09870, DM292_17555; 3-hydroxyacyl-CoA dehydrogenase / enoyl-CoA hydratase / 3-hydroxybutyryl-CoA epimerase / enoyl-CoA isomerase: fadB.
23) (S)-Hydroxyhexanoyl-CoA <=> 3-Oxohexanoyl-CoA. (S)-Hydroxyhexanoyl-CoA + NAD+ <=> 3-Oxohexanoyl-CoA + NADH + H+ (R04748, EC 1.1.1.35). Catalysed by 3-hydroxyacyl-CoA dehydrogenase / enoyl-CoA hydratase / 3-hydroxybutyryl-CoA epimerase / enoyl-CoA isomerase: fadB; 3-hydroxyacyl-CoA dehydrogenase: DM292_18625.
24) 3-Oxohexanoyl-CoA <=> Butanoyl-CoA + Acetyl-CoA. Acetyl-CoA + Butanoyl-CoA <=> CoA + 3-Oxohexanoyl-CoA (R01177, EC 2.3.1.16, 2.3.1.9). Catalysed by acetyl-CoA C-acetyltransferase: DM292_02610, DM292_09910, DM292_17535, DM292_17550; acetyl-CoA acyltransferase: DM292_06340, fadA.
25) Butanoyl-CoA <=> Crotonoyl-CoA. Butanoyl-CoA + FAD <=> FADH2 + Crotonoyl-CoA (R01175, EC 1.3.8.1, 1.3.8.7, 1.3.99.-). Catalysed by butyryl-CoA dehydrogenase: DM292_09905; acyl-CoA dehydrogenase: DM292_01425, DM292_08365, DM292_11095; acyl-CoA dehydrogenase: fadE.
26) Crotonoyl-CoA <=> (S)-3-Hydroxybutanoyl-CoA. (S)-3-Hydroxybutanoyl-CoA <=> Crotonoyl-CoA + H2O (R03026, EC 4.2.1.17). Catalysed by enoyl-CoA hydratase: DM292_09870, DM292_17555; 3-hydroxyacyl-CoA dehydrogenase / enoyl-CoA hydratase / 3-hydroxybutyryl-CoA epimerase / enoyl-CoA isomerase: fadB.
27) (S)-3-Hydroxybutanoyl-CoA <=> Acetoacetyl-CoA. (S)-3-Hydroxybutanoyl-CoA + NAD+ <=> Acetoacetyl-CoA + NADH + H+ (R01975, EC 1.1.1.35). Catalysed by 3-hydroxyacyl-CoA dehydrogenase / enoyl-CoA hydratase / 3-hydroxybutyryl-CoA epimerase / enoyl-CoA isomerase: fadB; 3-hydroxyacyl-CoA dehydrogenase: DM292_18625.
28) Acetoacetyl-CoA <=> Acetyl-CoA. 2 Acetyl-CoA <=> CoA + Acetoacetyl-CoA (R00238, EC 2.3.1.16, 2.3.1.9). Catalysed by acetyl-CoA C-acetyltransferase: DM292_02610, DM292_09910, DM292_17535, DM292_17550; acetyl-CoA acyltransferase: DM292_06340, fadA.

Citrate cycle (TCA cycle, Krebs cycle) (module M00009, complete in this genome):
1) Acetyl-CoA + Oxaloacetate <=> Citrate. Citrate + CoA <=> Acetyl-CoA + H2O + Oxaloacetate (R00351, EC 2.3.3.1, 2.3.3.5). Catalysed by citrate synthase: gltA (DM292_10130); 2-methylcitrate synthase: DM292_09260.
2) Citrate <=> Isocitrate. Citrate <=> cis-Aconitate + H2O (R01325, EC 4.2.1.3). Catalysed by aconitate hydratase: acnA (DM292_10240); aconitate hydratase 2 / 2-methylisocitrate dehydratase: acnB (DM292_09200). Then: Isocitrate <=> cis-Aconitate + H2O (R01900, EC 4.2.1.3). Catalysed by aconitate hydratase: acnA; aconitate hydratase 2 / 2-methylisocitrate dehydratase: acnB. Alternatively: Citrate <=> Isocitrate (R01324, EC 4.2.1.3). Catalysed by aconitate hydratase: acnA; aconitate hydratase 2 / 2-methylisocitrate dehydratase: acnB.
3) Isocitrate <=> 2-Oxoglutarate. Isocitrate + NADP+ <=> Oxalosuccinate + NADPH + H+ (R01899, EC 1.1.1.42). Catalysed by isocitrate dehydrogenase: DM292_07870, DM292_07875. Then: Oxalosuccinate <=> 2-Oxoglutarate + CO2 (R00268, EC 1.1.1.42). Catalysed by isocitrate dehydrogenase: DM292_07870, DM292_07875. Alternatively: Isocitrate + NADP+ <=> 2-Oxoglutarate + CO2 + NADPH + H+ (R00267, EC 1.1.1.42). Catalysed by isocitrate dehydrogenase: DM292_07870, DM292_07875.
4) 2-Oxoglutarate + Enzyme N6-(lipoyl)lysine => [Dihydrolipoyllysine-residue succinyltransferase] S-succinyldihydrolipoyllysine. 2-Oxoglutarate + Thiamin diphosphate <=> 3-Carboxy-1-hydroxypropyl-ThPP + CO2 (R00621, EC 1.2.4.2). Catalysed by 2-oxoglutarate dehydrogenase E1 component: DM292_10105. Then: 3-Carboxy-1-hydroxypropyl-ThPP + Enzyme N6-(lipoyl)lysine <=> [Dihydrolipoyllysine-residue succinyltransferase] S-succinyldihydrolipoyllysine + Thiamin diphosphate (R03316, EC 1.2.4.2). Catalysed by 2-oxoglutarate dehydrogenase E1 component: DM292_10105. Alternatively: 2-Oxoglutarate + Enzyme N6-(lipoyl)lysine <=> [Dihydrolipoyllysine-residue succinyltransferase] S-succinyldihydrolipoyllysine + CO2 (R01700, EC 1.2.4.2). Catalysed by 2-oxoglutarate dehydrogenase E1 component: DM292_10105.
5) [Dihydrolipoyllysine-residue succinyltransferase] S-succinyldihydrolipoyllysine => Succinyl-CoA + Enzyme N6-(dihydrolipoyl)lysine. Succinyl-CoA + Enzyme N6-(dihydrolipoyl)lysine <=> CoA + [Dihydrolipoyllysine-residue succinyltransferase] S-succinyldihydrolipoyllysine (R02570, EC 2.3.1.61). Catalysed by 2-oxoglutarate dehydrogenase E2 component (dihydrolipoamide succinyltransferase): DM292_10100.
6) Enzyme N6-(dihydrolipoyl)lysine <=> Enzyme N6-(lipoyl)lysine. Enzyme N6-(dihydrolipoyl)lysine + NAD+ <=> Enzyme N6-(lipoyl)lysine + NADH + H+ (R07618, EC 1.8.1.4). Catalysed by dihydrolipoyl dehydrogenase: lpdA (DM292_10095).
7) Succinyl-CoA <=> Succinate. ATP + Succinate + CoA <=> ADP + Orthophosphate + Succinyl-CoA (R00405, EC 6.2.1.5). Catalysed by succinyl-CoA synthetase alpha subunit: DM292_10085; succinyl-CoA synthetase beta subunit: DM292_10090. Alternatively: Succinyl-CoA + Acetate <=> Acetyl-CoA + Succinate (R10343, EC 2.8.3.18). Catalysed by succinyl-CoA:acetate CoA-transferase: DM292_00525, DM292_04750.
8) Succinate <=> Fumarate. Quinone + Succinate <=> Hydroquinone + Fumarate (R02164, EC 1.3.5.1). Catalysed by succinate dehydrogenase flavoprotein subunit: DM292_10115; succinate dehydrogenase iron-sulfur subunit: sdhB (DM292_10110); succinate dehydrogenase cytochrome b subunit: sdhC (DM292_10125); succinate dehydrogenase membrane anchor subunit: sdhD (DM292_10120).
9) Fumarate <=> (S)-Malate. (S)-Malate <=> Fumarate + H2O (R01082, EC 4.2.1.2). Catalysed by fumarate hydratase, class I: DM292_13540; fumarate hydratase, class II: DM292_11160.
10) (S)-Malate <=> Oxaloacetate. (S)-Malate + Quinone <=> Oxaloacetate + Hydroquinone (R00361, EC 1.1.5.4). Catalysed by malate dehydrogenase (quinone): mqo (DM292_13760).

Tetrahydrofolate biosynthesis, GTP => THF (module M00126, complete in this genome):
1) GTP <=> Formamidopyrimidine nucleoside triphosphate. GTP + H2O <=> Formamidopyrimidine nucleoside triphosphate (R00428, EC 3.5.4.16). Catalysed by GTP cyclohydrolase IA: folE (DM292_07715), folE (DM292_09575).
2) Formamidopyrimidine nucleoside triphosphate <=> 2,5-Diaminopyrimidine nucleoside triphosphate. Formamidopyrimidine nucleoside triphosphate + H2O <=> 2,5-Diaminopyrimidine nucleoside triphosphate + Formate (R05046, EC 3.5.4.16). Catalysed by GTP cyclohydrolase IA: folE.
3) 2,5-Diaminopyrimidine nucleoside triphosphate <=> 2,5-Diamino-6-(5'-triphosphoryl-3',4'-trihydroxy-2'-oxopentyl)-amino-4-oxopyrimidine (R05048, EC 3.5.4.16). Catalysed by GTP cyclohydrolase IA: folE.
4) 2,5-Diamino-6-(5'-triphosphoryl-3',4'-trihydroxy-2'-oxopentyl)-amino-4-oxopyrimidine <=> 7,8-Dihydroneopterin 3'-triphosphate. 7,8-Dihydroneopterin 3'-triphosphate + H2O <=> 2,5-Diamino-6-(5'-triphosphoryl-3',4'-trihydroxy-2'-oxopentyl)-amino-4-oxopyrimidine (R04639, EC 3.5.4.16). Catalysed by GTP cyclohydrolase IA: folE.
5) 7,8-Dihydroneopterin 3'-triphosphate <=> Dihydroneopterin phosphate. Reaction R04638.
6) Dihydroneopterin phosphate <=> 7,8-Dihydroneopterin. Reaction R04621.
  Alternative to steps 5-6: 7,8-Dihydroneopterin 3'-triphosphate <=> 7,8-Dihydroneopterin. 7,8-Dihydroneopterin 3'-triphosphate + 3 H2O <=> 7,8-Dihydroneopterin + 3 Orthophosphate (R04620, EC 3.1.3.1). Catalysed by alkaline phosphatase D: DM292_00850.
7) 7,8-Dihydroneopterin <=> 6-(Hydroxymethyl)-7,8-dihydropterin. 7,8-Dihydroneopterin <=> Glycolaldehyde + 6-(Hydroxymethyl)-7,8-dihydropterin (R03504, EC 4.1.2.25). Catalysed by 7,8-dihydroneopterin aldolase/epimerase/oxygenase: folB (DM292_15720).
8) 6-(Hydroxymethyl)-7,8-dihydropterin <=> 6-Hydroxymethyl-7,8-dihydropterin diphosphate. ATP + 6-(Hydroxymethyl)-7,8-dihydropterin <=> AMP + 6-Hydroxymethyl-7,8-dihydropterin diphosphate (R03503, EC 2.7.6.3). Catalysed by 2-amino-4-hydroxy-6-hydroxymethyldihydropteridine diphosphokinase: folK (DM292_02145), folK (DM292_15715).
9) From the product of step 7: 6-(Hydroxymethyl)-7,8-dihydropterin <=> Dihydropteroate. 6-(Hydroxymethyl)-7,8-dihydropterin + 4-Aminobenzoate <=> Dihydropteroate + H2O (R03066, EC 2.5.1.15). Catalysed by dihydropteroate synthase: folP (DM292_02035).
10) From the product of step 8: 6-Hydroxymethyl-7,8-dihydropterin diphosphate <=> Dihydropteroate. 6-Hydroxymethyl-7,8-dihydropterin diphosphate + 4-Aminobenzoate <=> Diphosphate + Dihydropteroate (R03067, EC 2.5.1.15). Catalysed by dihydropteroate synthase: folP.
11) Dihydropteroate <=> Dihydrofolate. ATP + Dihydropteroate + L-Glutamate <=> ADP + Orthophosphate + Dihydrofolate (R02237, EC 6.3.2.12, 6.3.2.17). Catalysed by dihydrofolate synthase / folylpolyglutamate synthase: DM292_10655.
12) Dihydrofolate <=> Tetrahydrofolate. Tetrahydrofolate + NAD+ <=> Dihydrofolate + NADH + H+ (R00936, EC 1.5.1.3). Catalysed by dihydrofolate reductase: DM292_20420; dihydromonapterin reductase / dihydrofolate reductase: DM292_13595. Alternatively: Tetrahydrofolate + NADP+ <=> Dihydrofolate + NADPH + H+ (R00939, EC 1.5.1.3). Catalysed by dihydrofolate reductase: DM292_20420; dihydromonapterin reductase / dihydrofolate reductase: DM292_13595.

Valine/isoleucine biosynthesis, pyruvate => valine / 2-oxobutanoate => isoleucine (module M00019, complete in this genome):
1) Pyruvate <=> (S)-2-Acetolactate. (S)-2-Acetolactate + CO2 <=> 2 Pyruvate (R00226, EC 2.2.1.6). Catalysed by acetolactate synthase I/II/III large subunit: DM292_02330; acetolactate synthase I/III small subunit: DM292_02335.
2) (S)-2-Acetolactate <=> 3-Hydroxy-3-methyl-2-oxobutanoic acid (R05071, EC 1.1.1.86). Catalysed by ketol-acid reductoisomerase: DM292_02340.
3) 3-Hydroxy-3-methyl-2-oxobutanoic acid => (R)-2,3-Dihydroxy-3-methylbutanoate. (R)-2,3-Dihydroxy-3-methylbutanoate + NADP+ <=> 3-Hydroxy-3-methyl-2-oxobutanoic acid + NADPH + H+ (R04440, EC 1.1.1.86). Catalysed by ketol-acid reductoisomerase: DM292_02340.
  Alternative to steps 2-3: (S)-2-Acetolactate => (R)-2,3-Dihydroxy-3-methylbutanoate. (R)-2,3-Dihydroxy-3-methylbutanoate + NADP+ <=> (S)-2-Acetolactate + NADPH + H+ (R04439, EC 1.1.1.86). Catalysed by ketol-acid reductoisomerase: DM292_02340.
4) (R)-2,3-Dihydroxy-3-methylbutanoate <=> 3-Methyl-2-oxobutanoic acid. (R)-2,3-Dihydroxy-3-methylbutanoate <=> 3-Methyl-2-oxobutanoic acid + H2O (R04441, EC 4.2.1.9). Catalysed by dihydroxy-acid dehydratase: DM292_20440.
5) 3-Methyl-2-oxobutanoic acid <=> L-Valine. L-Valine + 2-Oxoglutarate <=> 3-Methyl-2-oxobutanoic acid + L-Glutamate (R01214, EC 2.6.1.42). Catalysed by branched-chain amino acid aminotransferase: DM292_00080.
6) New starting compound: 2-Oxobutanoate <=> (S)-2-Aceto-2-hydroxybutanoate. Pyruvate + 2-Oxobutanoate <=> (S)-2-Aceto-2-hydroxybutanoate + CO2 (R08648, EC 2.2.1.6). Catalysed by acetolactate synthase I/II/III large subunit: DM292_02330; acetolactate synthase I/III small subunit: DM292_02335.
7) (S)-2-Aceto-2-hydroxybutanoate <=> (R)-3-Hydroxy-3-methyl-2-oxopentanoate (R05069, EC 1.1.1.86). Catalysed by ketol-acid reductoisomerase: DM292_02340.
8) (R)-3-Hydroxy-3-methyl-2-oxopentanoate => (R)-2,3-Dihydroxy-3-methylpentanoate. (R)-2,3-Dihydroxy-3-methylpentanoate + NADP+ <=> (R)-3-Hydroxy-3-methyl-2-oxopentanoate + NADPH + H+ (R05068, EC 1.1.1.86). Catalysed by ketol-acid reductoisomerase: DM292_02340.
9) (R)-2,3-Dihydroxy-3-methylpentanoate <=> (S)-3-Methyl-2-oxopentanoic acid. (R)-2,3-Dihydroxy-3-methylpentanoate <=> (S)-3-Methyl-2-oxopentanoic acid + H2O (R05070, EC 4.2.1.9). Catalysed by dihydroxy-acid dehydratase: DM292_20440.
10) (S)-3-Methyl-2-oxopentanoic acid <=> L-Isoleucine. L-Isoleucine + 2-Oxoglutarate <=> (S)-3-Methyl-2-oxopentanoic acid + L-Glutamate (R02199, EC 2.6.1.42). Catalysed by branched-chain amino acid aminotransferase: DM292_00080.

Lysine biosynthesis, succinyl-DAP pathway, aspartate => lysine (module M00016, complete in this genome):
1) L-Aspartate <=> 4-Phospho-L-aspartate. ATP + L-Aspartate <=> ADP + 4-Phospho-L-aspartate (R00480, EC 2.7.2.4). Catalysed by aspartate kinase: DM292_12595, DM292_17920.
2) 4-Phospho-L-aspartate <=> L-Aspartate 4-semialdehyde. L-Aspartate 4-semialdehyde + Orthophosphate + NADP+ <=> 4-Phospho-L-aspartate + NADPH + H+ (R02291, EC 1.2.1.11). Catalysed by aspartate-semialdehyde dehydrogenase: asd (DM292_10685).
3) L-Aspartate 4-semialdehyde <=> (2S,4S)-4-Hydroxy-2,3,4,5-tetrahydrodipicolinate. L-Aspartate 4-semialdehyde + Pyruvate <=> (2S,4S)-4-Hydroxy-2,3,4,5-tetrahydrodipicolinate + H2O (R10147, EC 4.3.3.7). Catalysed by 4-hydroxy-tetrahydrodipicolinate synthase: DM292_04785.
4) (2S,4S)-4-Hydroxy-2,3,4,5-tetrahydrodipicolinate <=> 2,3,4,5-Tetrahydrodipicolinate. 2,3,4,5-Tetrahydrodipicolinate + NAD+ + H2O <=> (2S,4S)-4-Hydroxy-2,3,4,5-tetrahydrodipicolinate + NADH + H+ (R04198, EC 1.17.1.8). Catalysed by 4-hydroxy-tetrahydrodipicolinate reductase: DM292_01990. Alternatively: 2,3,4,5-Tetrahydrodipicolinate + NADP+ + H2O <=> (2S,4S)-4-Hydroxy-2,3,4,5-tetrahydrodipicolinate + NADPH + H+ (R04199, EC 1.17.1.8). Catalysed by 4-hydroxy-tetrahydrodipicolinate reductase: DM292_01990.
5) 2,3,4,5-Tetrahydrodipicolinate <=> N-Succinyl-2-L-amino-6-oxoheptanedioate. Succinyl-CoA + 2,3,4,5-Tetrahydrodipicolinate + H2O <=> CoA + N-Succinyl-2-L-amino-6-oxoheptanedioate (R04365, EC 2.3.1.117). Catalysed by 2,3,4,5-tetrahydropyridine-2,6-dicarboxylate N-succinyltransferase: dapD (DM292_04535).
6) N-Succinyl-2-L-amino-6-oxoheptanedioate <=> N-Succinyl-LL-2,6-diaminoheptanedioate. N-Succinyl-LL-2,6-diaminoheptanedioate + 2-Oxoglutarate <=> N-Succinyl-2-L-amino-6-oxoheptanedioate + L-Glutamate (R04475, EC 2.6.1.17). Catalysed by N-succinyldiaminopimelate aminotransferase: dapC (DM292_04555).
7) N-Succinyl-LL-2,6-diaminoheptanedioate <=> LL-2,6-Diaminoheptanedioate. N-Succinyl-LL-2,6-diaminoheptanedioate + H2O <=> Succinate + LL-2,6-Diaminoheptanedioate (R02734, EC 3.5.1.18). Catalysed by succinyl-diaminopimelate desuccinylase: DM292_05295.
8) LL-2,6-Diaminoheptanedioate <=> meso-2,6-Diaminoheptanedioate (R02735, EC 5.1.1.7). Catalysed by diaminopimelate epimerase: DM292_16155.
